Glyoxylate and dicarboxylate metabolism in Clostridium beijerinckii NCIMB 8052
Subsystem of Clostridium beijerinckii NCIMB 8052 (cgj-tang/MAMBO_MCMC_run), a genome-scale metabolic model of Clostridium beijerinckii NCIMB 8052. It holds 5 reactions and 10 genes.
The model file names no subsystems; reactions are grouped by the subsystem or pathway that their identifiers have in BiGG, VMH, KEGG or MetaCyc, so a group may be only a fragment of its pathway.

- 4-hydroxy-2-oxoglutarate(2-) <=> glyoxylate + pyruvate in the cytosol. 2-dehydro-3-deoxy-phosphogluconate aldolase (EC 4.1.2.14), encoded by ((g.689.peg.1677 [g387] or g.689.peg.4047 [g388] or g.689.peg.778 [g389]) and (g.689.peg.1677 [g387] or g.689.peg.778 [g389] or g.689.peg.4047 [g388])) or g.689.peg.778 [g389] or g.689.peg.4047 [g388] or g.689.peg.1677 [g387].
- glyoxylate + H2O + NAD+ => 2 H+ + NADH + oxalate(2-) in the cytosol. glyoxylate oxidase (EC 1.2.3.5), encoded by g.689.peg.1637 [g55] or g.689.peg.5066 [g56].
- CO2 + glycolaldehyde => H+ + 3-hydroxypyruvate in the cytosol. Glycoaldehyde:CO2 ligase (EC 4.1.1.40), encoded by g.689.peg.1573 [g330] or g.689.peg.2024 [g329].
- glycolate + O2 => glyoxylate + Hydrogen peroxide in the cytosol. Glycolate oxidase (EC 1.1.3.15), encoded by Unknown [g18] and g.689.peg.2264 [g617].
- 2-Hydroxy-3-oxopropanoate + H+ + NADPH => D-glycerate + NADP+ in the cytosol. tartronate semialdehyde reductase, NADP (EC 1.1.1.60), encoded by g.689.peg.694 [g1054] or g.689.peg.694 [g1054].